One subsystem of Lu2019 - Genome scale metabolic model for Saccharomyces cerevisiae - yeastGEM8.5.0 (BioModels BIOMD0000001063), a genome-scale metabolic model of Saccharomyces cerevisiae: 20 reactions and 21 genes.
The model assigns no subsystems; reactions are grouped by the KEGG pathway of their KEGG reaction, so a group may be only a fragment of its pathway.

1. acetyl-CoA C-acetyltransferase, EC 2.3.1.9
   2 acetyl-CoA <=> acetoacetyl-CoA + CoA  (cytoplasm)
   Genes: ERG10

2. acetyl-CoA C-acetyltransferase, EC 2.3.1.9
   2 acetyl-CoA <=> acetoacetyl-CoA + CoA  (mitochondrion)
   Genes: ERG10

3. aldehyde dehydrogenase (indole-3-acetaldehyde, NAD), EC 1.2.1.5
   H2O + indol-3-ylacetaldehyde + NAD => 2 H+ + indole-3-acetate + NADH  (mitochondrion)
   Genes: ALD4

4. aldehyde dehydrogenase (tryptophol, NAD), EC 1.1.1.1
   H+ + indol-3-ylacetaldehyde + NADH => NAD + tryptophol  (mitochondrion)
   Genes: ADH4 or ADH3
   Evidence: PMID 12499363

5. L-tryptophan:oxygen 2,3-oxidoreductase (decyclizing), EC 1.13.11.52
   L-tryptophan + oxygen => N-formyl-L-kynurenine  (cytoplasm)
   Genes: BNA2
   Evidence: PMID 12062417

6. N-formyl-L-kynurenine amidohydrolase, EC 3.5.1.9
   H2O + N-formyl-L-kynurenine => formate + H+ + L-kynurenine  (cytoplasm)
   Genes: BNA7
   Evidence: PMID 18205391

7. kynureninase, EC 3.7.1.3
   H2O + L-kynurenine => anthranilate + H+ + L-alanine  (cytoplasm)
   Genes: BNA5
   Evidence: PMID 12062417

8. kynurenine aminotransferase, EC 2.6.1.7
   L-kynurenine + pyruvate <=> H2O + L-alanine + kynurenic acid  (cytoplasm)
   Genes: BNA3
   Evidence: PMID 18205391
   Note: MetaNetX ID curated (PR #220) | alternative MetaNetX ID MNXR99596 (PR #220) | model.S(610,847) curated (PR #222)

9. kynurenine 3-monooxygenase, EC 1.14.13.9
   H+ + L-kynurenine + NADPH + oxygen => 3-hydroxy-L-kynurenine + H2O + NADP(+)  (cytoplasm)
   Genes: BNA4
   Evidence: PMID 12062417

10. 3-hydroxy-L-kynurenine hydrolase, EC 3.7.1.3
   3-hydroxy-L-kynurenine + H2O => 3-hydroxyanthranilate + H+ + L-alanine  (cytoplasm)
   Genes: BNA5
   Note: model.S(601,40) curated (PR #222)

11. 3-hydroxyanthranilate 3,4-dioxygenase, EC 1.13.11.6
   3-hydroxyanthranilate + oxygen => 2-amino-3-carboxymuconate-6-semialdehyde  (cytoplasm)
   Genes: BNA1
   Evidence: PMID 9539135
   Note: KEGG ID curated (PR #220) | model.S(601,42) curated (PR #222)

12. spontaneous 2-amino-3-carboxymuconate-6-semialdehyde to quinolinate
   2-amino-3-carboxymuconate-6-semialdehyde => H+ + H2O + quinolinate  (cytoplasm)
   Evidence: PMID 18205391
   Note: model.S(601,849) curated (PR #222)

13. tryptophan transaminase, EC 2.6.1.39, 2.6.1.57
   2-oxoglutarate + L-tryptophan => indole-3-pyruvate + L-glutamate  (cytoplasm)
   Genes: ARO8
   Evidence: PMID 9491082, 9491083

14. indole-3-pyruvate decarboxylase, EC 4.1.1.-, 4.1.1.1, 4.1.1.43, 4.1.1.74
   H+ + indole-3-pyruvate => CO2 + indol-3-ylacetaldehyde  (cytoplasm)
   Genes: PDC6 or PDC1 or PDC5
   Evidence: PMID 12902239

15. aldehyde dehydrogenase (tryptophol, NAD), EC 1.1.1.-, 1.1.1.1, 1.1.1.284
   H+ + indol-3-ylacetaldehyde + NADH => NAD + tryptophol  (cytoplasm)
   Genes: ADH5 or SFA1 or ADH1
   Evidence: PMID 12702265

16. Indole-3-acetaldehyde:NAD+ oxidoreductase, EC 1.2.1.3
   H2O + indol-3-ylacetaldehyde + NAD => 2 H+ + indole-3-acetate + NADH  (cytoplasm)
   Genes: HFD1
   Note: added after new annotation (PR #142)

17. tryptophan transaminase, EC 2.6.1.57, 2.6.1.7
   keto-phenylpyruvate + L-tryptophan => indole-3-pyruvate + L-phenylalanine  (cytoplasm)
   Genes: ARO9
   Evidence: PMID 9491082, 9491083

18. acetyl-CoA C-acyltransferase (acetyl-CoA), EC 2.3.1.16
   CoA + acetoacetyl-CoA => 2 acetyl-CoA  (peroxisome)
   Genes: POT1
   Evidence: PMID 12697341

19. Indole-3-acetamide amidohydrolase, EC 3.5.1.4
   H2O + (Indol-3-yl)acetamide => ammonium + indole-3-acetate  (cytoplasm)
   Genes: AMD2
   Note: added after new annotation (PR #142) | rxnDirection curated (PR #227)

20. 5-Hydroxyindoleacetaldehyde:NAD+ oxidoreductase, EC 1.2.1.3
   H2O + NAD + 5-Hydroxyindoleacetaldehyde <=> 2 H+ + NADH + 5-Hydroxyindoleacetate  (cytoplasm)
   Genes: HFD1
   Note: added after new annotation (PR #142) | model.S(601,3662) curated (PR #222)

Genes: BNA5, BNA1, ERG10, ALD4, ADH5, SFA1, ADH1, ADH4, ADH3, PDC6, PDC1, PDC5, BNA4, BNA2, BNA7, ARO8, BNA3, ARO9, POT1, AMD2, HFD1

Subsystem: Tryptophan metabolism